pyruvate fermentation to ethanol I in an organism or community that the file does not name
Subsystem of filtered-Reactions.tbl (DriesClose/Validation-PaRMMoSaHN), a genome-scale metabolic model of an organism or community that the file does not name. It holds 19 reactions and 6 genes.

reaction | equation | compartment | EC | gene rule | PMID
Acetyl-CoA:formate C-acetyltransferase | Pyruvate + CoA -> Acetyl-CoA + Formate | cytosol | 2.3.1.54 | MAHDIM_03740 | -
Ethanol:NAD+ oxidoreductase | NAD + Ethanol <-> H+ + NADH + Acetaldehyde | cytosol | 1.1.1.1 | MAHDIM_12250 | -
Glycerol:NAD+ oxidoreductase | NAD + Glycerol <-> H+ + NADH + D-Glyceraldehyde | cytosol | 1.1.1.1 | MAHDIM_01965 or MAHDIM_02315 or MAHDIM_07010 or MAHDIM_10890 or MAHDIM_12250 | -
Retinol:NAD+ oxidoreductase | NAD + Retinol <-> H+ + NADH + Retinal | cytosol | 1.1.1.1 | MAHDIM_12250 | -
Propane-1,3-diol:NAD+ 1-oxidoreductase | H+ + NADH + Propanal <-> NAD + Optal | cytosol | 1.1.1.1 | MAHDIM_12250 | -
Phenylethylalcohol:NAD+ oxidoreductase | NAD + 2-phenylethanol <-> H+ + NADH + alpha-Tolualdehyde | cytosol | 1.1.1.1 | MAHDIM_12250 | -
4-Hydroxyphenylethanol:NAD+ oxidoreductase | NAD + Tyrosol <-> H+ + NADH + 4-Hydroxyphenylacetaldehyde | cytosol | 1.1.1.1 | MAHDIM_12250 | -
rxn03282 | NAD + 5beta-Cholestane-3alpha,7alpha,26-triol <-> H+ + NADH + 3alpha,7alpha-Dihydroxy-5beta-cholestan-26-al | cytosol | 1.1.1.1 | MAHDIM_12250 | -
3,4-Dihydroxyphenylethyleneglycol:NAD+ oxidoreductase | NAD + 3,4-Dihydroxyphenylethyleneglycol <-> H+ + NADH + 3,4-Dihydroxymandelaldehyde | cytosol | 1.1.1.1 | MAHDIM_12250 | -
3-Methylbutanol:NAD(P) oxidoreductase | NAD + Isoamyl alcohol <-> H+ + NADH + 3-Methylbutanal | cytosol | 1.1.1.1 | MAHDIM_12250 | -
1-hydroxymethylnaphthalene:NAD+ oxidoreductase | NAD + 1-Naphthalenemethanol <-> H+ + NADH + 1-Naphthaldehyde | cytosol | 1.1.1.1 | MAHDIM_12250 | -
(2-naphthyl)methanol:NAD+ oxidoreductase | NAD + (2-Naphthyl)methanol <-> H+ + NADH + 2-Naphthaldehyde | cytosol | 1.1.1.1 | MAHDIM_12250 | -
propanoyl-CoA:formate C-propanoyltransferase | CoA + 2-Oxobutyrate -> Formate + Propionyl-CoA | cytosol | 2.3.1.54 | MAHDIM_03740 | -
Trichloroethanol:NAD+ oxidoreductase | H+ + NADH + Chloral hydrate -> H2O + NAD + Trichloroethanol | cytosol | 1.1.1.1 | MAHDIM_12250 | -
alcophosphamide:NAD+ oxidoreductase | H+ + NADH + Aldophosphamide <-> NAD + Alcophosphamide | cytosol | 1.1.1.1 | MAHDIM_12250 | -
2-phenyl-1,3-propanediol monocarbamate:NAD+ oxidoreductase | NAD + 2-Phenyl-1,3-propanediol monocarbamate <-> H+ + NADH + 3-Carbamoyl-2-phenylpropionaldehyde | cytosol | 1.1.1.1 | MAHDIM_12250 | -
4-hydroxy-5-phenyltetrahydro-1,3-oxazin-2-one:NAD+ oxidoreductase | NAD + 4-Hydroxy-5-phenyltetrahydro-1,3-oxazin-2-one <-> H+ + NADH + 5-Phenyl-1,3-oxazinane-2,4-dione | cytosol | 1.1.1.1 | MAHDIM_12250 | -
trans-3-Chloro-2-propene-1-ol:NAD+ oxidoreductase | NAD + trans-3-Chloro-2-propene-1-ol <-> H+ + NADH + 3-Chloroallyl aldehyde | cytosol | 1.1.1.1 | MAHDIM_12250 | -
cis-3-Chloro-2-propene-1-ol:NAD+ oxidoreductase | NAD + cis-3-Chloro-2-propene-1-ol <-> H+ + NADH + cis-3-Chloroallyl aldehyde | cytosol | 1.1.1.1 | MAHDIM_12250 | -